Cardiolipin Biosynthesis CL(i-13:0/i-24:0/a-21:0/i-24:0) (SMP0060591, PW061541)

Organism: Homo sapiens
Category: Disease

Description:
Cardiolipin (CL) is an important component of the inner mitochondrial membrane where it constitutes about 20% of the total lipid composition. It is essential for the optimal function of numerous enzymes that are involved in mitochondrial energy metabolism. (Wikipedia) Cardiolipin biosynthesis occurs mainly in the mitochondria, but there also exists an alternative synthesis route for CDP-diacylglycerol that takes place in the endoplasmic reticulum. This second route may supplement this pathway. All membrane-localized enzymes are coloured dark green in the image. First, dihydroxyacetone phosphate (or glycerone phosphate) from glycolysis is used by the cytosolic enzyme glycerol-3-phosphate dehydrogenase [NAD(+)] to synthesize sn-glycerol 3-phosphate. Second, the mitochondrial outer membrane enzyme glycerol-3-phosphate acyltransferase esterifies an acyl-group to the sn-1 position of sn-glycerol 3-phosphate to form 1-acyl-sn-glycerol 3-phosphate (lysophosphatidic acid or LPA). Third, the enzyme 1-acyl-sn-glycerol-3-phosphate acyltransferase converts LPA into phosphatidic acid (PA or 1,2-diacyl-sn-glycerol 3-phosphate) by esterifying an acyl-group to the sn-2 position of the glycerol backbone. PA is then transferred to the inner mitochondrial membrane to continue cardiolipin synthesis. Fourth, magnesium-dependent phosphatidate cytidylyltransferase catalyzes the conversion of PA into CDP-diacylglycerol. Fifth, CDP-diacylglycerol--glycerol-3-phosphate 3-phosphatidyltransferase synthesizes phosphatidylglycerophosphate (PGP). Sixth, phosphatidylglycerophosphatase and protein-tyrosine phosphatase dephosphorylates PGP to form phosphatidylglycerol (PG). Last, cardiolipin synthase catalyzes the synthesis of cardiolipin by transferring a phosphatidyl group from a second CDP-diacylglycerol to PG. It requires a divalent metal cation cofactor. Newly synthesized cardiolipins undergo remodeling, a process carried out by the enzyme tafazzin. A mutated tafazzin gene disrupts this post-synthetic remodeling and causes Barth syndrome (BTHS), an X-linked human disease (PMID: 16973164). BTHS patients seem to lack acyl specificity and consequently, many potential cardiolipin species can exist (PMID: 16226238).

Proteins:
Phosphatidate cytidylyltransferase 2 (CDS2, O95674); Cardiolipin synthase (CRLS1, Q9UJA2); CDP-diacylglycerol--glycerol-3-phosphate 3-phosphatidyltransferase, mitochondrial (PGS1, Q32NB8); Glycerol-3-phosphate acyltransferase 1, mitochondrial (GPAM, Q9HCL2); Glycerol-3-phosphate dehydrogenase [NAD(+)], cytoplasmic (GPD1, P21695); Phosphatidylglycerophosphatase and protein-tyrosine phosphatase 1 (PTPMT1, Q8WUK0); 1-acyl-sn-glycerol-3-phosphate acyltransferase epsilon (AGPAT5, Q9NUQ2)

Metabolites:
CDP-DG(a-21:0/i-24:0); CDP-DG(i-13:0/i-24:0); CL(i-13:0/i-24:0/a-21:0/i-24:0); Coenzyme A; Cytidine monophosphate; Cytidine triphosphate; Dihydroxyacetone phosphate; Glycerol 3-phosphate; Hydrogen Ion; Isotetracosanoyl-CoA; Isotridecanoyl-CoA; LPA(i-13:0/0:0); NAD; NADH; PA(i-13:0/i-24:0); PG(i-13:0/i-24:0); PGP(i-13:0/i-24:0); Phosphate; Pyrophosphate; Water

Steps:
1. NADH + Dihydroxyacetone phosphate + Hydrogen Ion => NAD + Glycerol 3-phosphate; catalysed by Glycerol-3-phosphate dehydrogenase [NAD(+)], cytoplasmic (GPD1)
2. Isotridecanoyl-CoA + Glycerol 3-phosphate => Coenzyme A + LPA(i-13:0/0:0); catalysed by Glycerol-3-phosphate acyltransferase 1, mitochondrial (GPAM)
3. Isotetracosanoyl-CoA + LPA(i-13:0/0:0) => Coenzyme A + PA(i-13:0/i-24:0); catalysed by 1-acyl-sn-glycerol-3-phosphate acyltransferase epsilon (AGPAT5)
4. Cytidine triphosphate + PA(i-13:0/i-24:0) => CDP-DG(i-13:0/i-24:0) + Pyrophosphate; catalysed by Phosphatidate cytidylyltransferase 2 (CDS2); EC 2.7.7.41
5. CDP-DG(i-13:0/i-24:0) + Glycerol 3-phosphate => Cytidine monophosphate + PGP(i-13:0/i-24:0); catalysed by CDP-diacylglycerol--glycerol-3-phosphate 3-phosphatidyltransferase, mitochondrial (PGS1); EC 2.7.8.5
6. Water + PGP(i-13:0/i-24:0) => PG(i-13:0/i-24:0) + Phosphate; catalysed by Phosphatidylglycerophosphatase and protein-tyrosine phosphatase 1 (PTPMT1)
7. CDP-DG(a-21:0/i-24:0) + PG(i-13:0/i-24:0) => Cytidine monophosphate + CL(i-13:0/i-24:0/a-21:0/i-24:0); catalysed by Cardiolipin synthase (CRLS1)

Linked pathways:
Glycolysis via Dihydroxyacetone phosphate

References:
PMID 16678169, PMID 21173190, PMID 22409430, PMID 18238778, PMID 16460752, PMID 24549054, PMID 7772607, PMID 14702039, PMID 17974005